One subsystem of AGORA2 Escherichia coli str K 12 substr W3110, a genome-scale metabolic model of Escherichia coli str K 12 substr W3110, version 2.01: 18 reactions and 16 genes.

1. L-aspartate oxidase, EC 1.4.3.16
   L-aspartate + H2O + O2 => Hydrogen peroxide + Ammonium + Oxaloacetate  (cytosol)
   Genes: Y75_RS13480

2. L-aspartate oxidase, EC 1.4.3.16
   L-aspartate + Fumarate => H+ + Iminoaspartate + Succinate  (cytosol)

3. quinolinate synthase, EC 4.1.99.-
   Dihydroxyacetone phosphate + Iminoaspartate => 2 H2O + phosphate + quinolinate(2-)  (cytosol)
   Genes: 316407.3.717.peg

4. Nicotinate-Nucleotide Diphosphorylase (Carboxylating), EC 2.4.2.19
   2 H+ + 5-Phospho-alpha-D-ribose 1-diphosphate + quinolinate(2-) => CO2 + Nicotinate D-ribonucleotide + Diphosphate  (cytosol)
   Genes: 316407.3.106.peg

5. Nicotinate-Nucleotide Adenylyltransferase, EC 2.7.7.1, 2.7.7.18
   ATP + H+ + Nicotinate D-ribonucleotide => Deamino-NAD+ + Diphosphate  (cytosol)
   Genes: 316407.3.624.peg

6. NAD synthase (nh3), EC 6.3.1.5, 6.3.5.1
   ATP + Deamino-NAD+ + Ammonium => AMP + H+ + NAD+ + Diphosphate  (cytosol)
   Genes: 316407.3.1695.peg

7. Nicotinate-nucleotide dimethylbenzimidazole phosphoribosyltransferase, EC 2.4.2.21
   5,6-Dimethylbenzimidazole + Nicotinate D-ribonucleotide => N1-(5-Phospho-alpha-D-ribosyl)-5,6-dimethylbenzimidazole + H+ + Nicotinate  (cytosol)
   Genes: Y75_RS10455

8. NAPRTase, EC 2.4.2.11
   H+ + Nicotinate + 5-Phospho-alpha-D-ribose 1-diphosphate => Nicotinate D-ribonucleotide + Diphosphate  (cytosol)
   Genes: Y75_RS04845

9. Nicotinate D-Ribonucleotide Phosphohydrolase, EC 3.1.3.-, 3.1.3.5
   H2O + Nicotinate D-ribonucleotide => Nicotinate D-ribonucleoside + phosphate  (cytosol)
   Genes: Y75_RS02470

10. nucleotide phosphatase, EC 2.4.2.1
   H+ + Nicotinate + alpha-D-Ribose 1-phosphate <=> Nicotinate D-ribonucleoside + phosphate  (cytosol)
   Genes: Y75_RS22925

11. L-aspartate oxidase, EC 1.4.3.16
   L-aspartate + O2 => Hydrogen peroxide + H+ + Iminoaspartate  (cytosol)
   Genes: 316407.3.2496.peg

12. NAD Kinase, EC 2.7.1.23
   ATP + NAD+ => ADP + H+ + NADP+  (cytosol)
   Genes: Y75_RS13695

13. NAD kinase (dTTP), EC 2.7.1.23
   dTTP + NAD+ => dTDP + H+ + NADP+  (cytosol)
   Genes: Y75_RS13695

14. nicotinamide-nucleotide adenylyltransferase, EC 2.7.7.1, 2.7.7.18
   ATP + H+ + NMN => NAD+ + Diphosphate  (cytosol)
   Genes: Y75_RS22955

15. NMN phosphatase, EC 3.1.3.2
   ADP + H+ + NMN => ATP + N-Ribosylnicotinamide  (cytosol)
   Genes: Y75_RS22955

16. Purine-Nucleoside Phosphorylase, EC 2.4.2.-, 2.4.2.1
   phosphate + N-Ribosylnicotinamide <=> H+ + Nicotinamide + alpha-D-Ribose 1-phosphate  (cytosol)
   Genes: Y75_RS22925

17. nicotinamidase, EC 3.5.1.19
   H2O + Nicotinamide => Nicotinate + Ammonium  (cytosol)
   Genes: Y75_RS09315

18. NAD(P) transhydrogenase (B-specific), EC 1.6.1.1
   NAD+ + NADPH <=> NADH + NADP+  (cytosol)
   Genes: Y75_RS17280 or Y75_RS08445 or Y75_RS08440

Genes: Y75_RS13480, 316407.3.2496.peg, Y75_RS13695, 316407.3.1695.peg, Y75_RS04845, Y75_RS22955, Y75_RS09315, 316407.3.624.peg, Y75_RS10455, 316407.3.106.peg, Y75_RS22925, Y75_RS02470, 316407.3.717.peg, Y75_RS17280, Y75_RS08445, Y75_RS08440

Subsystem: NAD metabolism